Transport, Mitochondrial in an organism or community that the file does not name
Subsystem of bin34_IDBA_re-assembly_contigs.fa_assembly.RAST.mdl (vicru93/Community-scale-metabolic-modelling-in-AD), a genome-scale metabolic model of an organism or community that the file does not name. It holds 4 reactions.
The model file names no subsystems; reactions are grouped by the subsystem or pathway that their identifiers have in BiGG, VMH, KEGG or MetaCyc, so a group may be only a fragment of its pathway.

reaction | equation | compartment | EC | gene rule | PMID
rxn05466_c0: Ammonia transport via diffusion | NH3 [extracellular space] ⇌ NH3 [cytosol] | several | - | - | -
rxn08428_c0: ethanol transport via diffusion (extracellular to periplasm) | Ethanol [cytosol] ⇌ Ethanol [extracellular space] | several | - | - | -
rxn10832_c0: CoA transporter | CoA [extracellular space] → CoA [cytosol] | several | - | - | -
rxn05663_c0: L-tryptophan transport in via proton symport | L-Tryptophan [extracellular space] + H+ [extracellular space] → L-Tryptophan [cytosol] + H+ [cytosol] | several | 2.A.3.1.- | - | -